Organism: Mus musculus
Category: Metabolic
Propagated by homology from PW039011

## Description
A triglyceride (TG, triacylglycerol, TAG, or triacylglyceride) is an ester derived from glycerol and three fatty acids. Triglycerides are the main constituents of body fat in humans and other animals, as well as vegetable fat. They are also present in the blood to enable the bidirectional transference of adipose fat and blood glucose from the liver, and are a major component of human skin oils. (Wikipedia) De novo biosynthesis of triglycerides is also known as the phosphatidic acid pathway, and it is mainly associated with the liver and adipose tissue. All membrane-localized enzymes are coloured dark green in the image. First, dihydroxyacetone phosphate (or glycerone phosphate) from glycolysis is used by the cytosolic enzyme glycerol-3-phosphate dehydrogenase [NAD(+)] to synthesize sn-glycerol 3-phosphate. Second, the mitochondrial outer membrane enzyme glycerol-3-phosphate acyltransferase esterifies an acyl-group to the sn-1 position of sn-glycerol 3-phosphate to form 1-acyl-sn-glycerol 3-phosphate (lysophosphatidic acid or LPA). The next three steps are localized to the endoplasmic reticulum membrane. The enzyme 1-acyl-sn-glycerol-3-phosphate acyltransferase converts LPA into phosphatidic acid (1,2-diacyl-sn-glycerol 3-phosphate) by esterifying an acyl-group to the sn-2 position of the glycerol backbone. Next, magnesium-dependent phosphatidate phosphatase catalyzes the conversion of phosphatidic acid into diacylglycerol. Last, the enzyme diacylglycerol O-acyltransferase synthesizes triacylglycerol from diacylglycerol and a fatty acyl-CoA.

## Reactions among these elements
1. Dihydroxyacetone phosphate + NADH => Glycerol 3-phosphate + NAD; enzyme: Glycerol-3-phosphate dehydrogenase [NAD(+)], cytoplasmic (Gpd1)
2. Anteisoheneicosanoyl-CoA + Glycerol 3-phosphate => Coenzyme A + LysoPA(a-21:0/0:0); enzyme: Glycerol-3-phosphate acyltransferase (Gpam)
3. LysoPA(a-21:0/0:0) + Nonadecanoyl-CoA => Coenzyme A + PA(a-21:0/19:0); enzyme: 1-Acyl-sn-glycerol-3-phosphate acyltransferase
4. PA(a-21:0/19:0) + Water => DG(a-21:0/19:0/0:0) + Phosphate; enzyme: Phosphatidate phosphatase
5. DG(a-21:0/19:0/0:0) + Heneicosanoyl-CoA => TG(a-21:0/19:0/21:0) + Coenzyme A; enzyme: Diacylglycerol O-acyltransferase

## Proteins
Glycerol-3-phosphate dehydrogenase [NAD(+)], cytoplasmic (Gpd1, P13707)

## Metabolites
Anteisoheneicosanoyl-CoA; Coenzyme A; DG(a-21:0/19:0/0:0); Dihydroxyacetone phosphate; Glycerol 3-phosphate; Heneicosanoyl-CoA; Hydrogen Ion; LysoPA(a-21:0/0:0); NAD; NADH; Nonadecanoyl-CoA; PA(a-21:0/19:0); Phosphate; TG(a-21:0/19:0/21:0); Water

Pathway: De Novo Triacylglycerol Biosynthesis TG(a-21:0/19:0/21:0) (PW147924)